Path2Models BMID000000141623: Folate biosynthesis
Organism: Halorubrum lacusprofundi (strain ATCC 49239 / DSM 5036 / JCM 8891 / ACAM 34)
19 reactions and 22 genes.
The model assigns no subsystems; reactions are grouped by the KEGG pathway of their KEGG reaction, so a group may be only a fragment of its pathway. Arrows are two-way because the pipeline did not curate directions.

1. dihydrofolate:NAD+ oxidoreductase, EC 1.5.1.3
   H(+) + NADH(2-) + folate <-> dihydrofolate(2-) + NAD(+)  (intracellular)
   Genes: HLAC_RS02175 or HLAC_RS10770

2. 5,6,7,8-tetrahydrofolate:NAD+ oxidoreductase, EC 1.5.1.3
   H(+) + NADH(2-) + dihydrofolate(2-) <-> (6S)-5,6,7,8-tetrahydrofolate + NAD(+)  (intracellular)
   Genes: HLAC_RS02175 or HLAC_RS10770

3. 5,6,7,8-tetrahydrofolate:NAD+ oxidoreductase, EC 1.5.1.3
   2 H(+) + 2 NADH(2-) + folate <-> (6S)-5,6,7,8-tetrahydrofolate + 2 NAD(+)  (intracellular)
   Genes: HLAC_RS02175 or HLAC_RS10770

4. 5,6,7,8-tetrahydrofolate:NADP+ oxidoreductase, EC 1.5.1.3
   H(+) + dihydrofolate(2-) + NADPH <-> NADP(+) + (6S)-5,6,7,8-tetrahydrofolate  (intracellular)
   Genes: HLAC_RS02175 or HLAC_RS10770 or MetaCyc_GIWW_453_MONOMER or MetaCyc_GIWW_2215_MONOMER

5. dihydrofolate:NADP+ oxidoreductase, EC 1.5.1.3
   H(+) + NADPH + folate <-> dihydrofolate(2-) + NADP(+)  (intracellular)
   Genes: HLAC_RS02175 or HLAC_RS10770

6. 5,6,7,8-tetrahydrofolate:NADP+ oxidoreductase, EC 1.5.1.3
   2 H(+) + 2 NADPH + folate <-> 2 NADP(+) + (6S)-5,6,7,8-tetrahydrofolate  (intracellular)
   Genes: HLAC_RS02175 or HLAC_RS10770

7. GTP 8,9-lyase (cyclic pyranopterin monophosphate-forming), EC 4.1.99.18
   H2O + GTP <-> diphosphate(3-) + cyclic pyranopterin monophosphate hydrate  (intracellular)
   Genes: moaC or moaA

8. R09395
   cyclic pyranopterin monophosphate hydrate + 2 a sulfur acceptor <-> Molybdopterin  (intracellular)
   Genes: HLAC_RS07645 or HLAC_RS09925 or HLAC_RS11855

9. 2-amino-4-hydroxy-6-hydroxymethyl-7,8-dihydropteridine-diphosphate:4-aminobenzoate 2-amino-4-hydroxydihydropteridine-6-methenyltransferase, EC 2.5.1.15
   2-Amino-4-hydroxy-6-hydroxymethyl-7,8-dihydropteridine diphosphate + 4-aminobenzoate <-> diphosphate(3-) + 7,8-dihydropteroate  (intracellular)
   Genes: folP or folP or MetaCyc_GIWW_335_MONOMER or MetaCyc_GIWW_1414_MONOMER

10. 2-amino-4-hydroxy-6-hydroxymethyl-7,8-dihydropteridine:4-aminobenzoate 2-amino-4-hydroxydihydropteridine-6-methenyltransferase, EC 2.5.1.15
   H2O + 7,8-dihydropteroate <-> 4-aminobenzoate + 2-amino-6-(hydroxymethyl)-7,8-dihydropteridin-4-ol  (intracellular)
   Genes: folP or folP

11. 2-amino-4-hydroxy-6-(D-erythro-1,2,3-trihydroxypropyl)-7,8-dihydropteridine glycolaldehyde-lyase, EC 4.1.2.25
   7,8-dihydroneopterin <-> glycolaldehyde + 2-amino-6-(hydroxymethyl)-7,8-dihydropteridin-4-ol  (intracellular)

12. ATP:2-amino-4-hydroxy-6-hydroxymethyl-7,8-dihydropteridine 6'-pyrophosphotransferase, EC 2.7.6.3
   H(+) + 2-Amino-4-hydroxy-6-hydroxymethyl-7,8-dihydropteridine diphosphate + AMP <-> ATP + 2-amino-6-(hydroxymethyl)-7,8-dihydropteridin-4-ol  (intracellular)

13. 4-amino-4-deoxychorismate pyruvate-lyase, EC 4.1.3.38
   H(+) + pyruvate + 4-aminobenzoate <-> 4-amino-4-deoxychorismate(1-)  (intracellular)
   Genes: MetaCyc_GIWW_476_MONOMER

14. chorismate:L-glutamine aminotransferase, EC 2.6.1.85
   chorismate(2-) + L-glutamine zwitterion <-> 4-amino-4-deoxychorismate(1-) + L-glutamate  (intracellular)
   Genes: MetaCyc_GIWW_383_MONOMER or MetaCyc_GIWW_475_MONOMER or MetaCyc_GIWW_1990_MONOMER

15. 7-carboxy-7-carbaguanine:ammonia ligase (ADP-forming), EC 6.3.4.20
   H(+) + H2O + 7-cyano-7-deazaguanine + ADP + phosphate <-> NH4(+) + ATP + 7-carboxy-7-deazaguanine  (intracellular)
   Genes: queC or HLAC_RS18260

16. 6-carboxy-5,6,7,8-tetrahydropterin ammonia-lyase, EC 4.3.99.3
   H(+) + 6-carboxy-5,6,7,8-tetrahydropterin <-> NH4(+) + 7-carboxy-7-deazaguanine  (intracellular)
   Genes: HLAC_RS15055

17. R04621, EC 3.6.1.-
   phosphate + 7,8-dihydroneopterin <-> 7,8-dihydroneopterin 3'-phosphate(2-) + H2O  (intracellular)

18. 2-amino-4-hydroxy-6-(erythro-1,2,3-trihydroxypropyl) dihydropteridine triphosphate lyase, EC 4.2.3.12
   H(+) + triphosphate(4-) + 6-pyruvoyl-5,6,7,8-tetrahydropterin <-> H(+) + 7,8-dihydroneopterin 3'-triphosphate(4-)  (intracellular)
   Genes: HLAC_RS02570 or HLAC_RS15050 or MetaCyc_GIWW_3119_MONOMER

19. 7,8-dihydroneopterin 3'-triphosphate acetaldehyde-lyase (6-carboxy-5,6,7,8-tetrahydropterin and triphosphate-forming), EC 4.1.2.50
   H(+) + H2O + 7,8-dihydroneopterin 3'-triphosphate(4-) <-> 2 H(+) + 6-carboxy-5,6,7,8-tetrahydropterin + triphosphate(4-) + acetaldehyde  (intracellular)
   Genes: HLAC_RS02570 or HLAC_RS15050